Azotobacter vinelandii CA6 (jmcamza/biotech-strains-gems): PHAs Metabolism
Organism: Azotobacter vinelandii CA6
19 reactions and 3 genes.
The model file names no subsystems; reactions are grouped by the subsystem or pathway that their identifiers have in BiGG, VMH, KEGG or MetaCyc, so a group may be only a fragment of its pathway.

1. 3R  3 Hydroxyacyl CoANADP oxidoreductase (RHACOAR100), EC 1.1.1.36
   3-Oxodecanoyl-CoA + H+ + NADPH ⇌ NADP+ + (R)-Hydroxydecanoyl-CoA  (cytosol)
   Genes: fabG [WP_012700125_1]

2. PHAPC100
   (R)-Hydroxydecanoyl-CoA + Medium-chain length Polyhydroxyalkanoate growing. → CoA + C10:0-Medium-chain length Polyhydroxyalkanoate.  (cytosol)
   Genes: phaC [WP_012700949_1]

3. DPHAPC100
   CoA + C10:0-Medium-chain length Polyhydroxyalkanoate. → (R)-Hydroxydecanoyl-CoA + Medium-chain length Polyhydroxyalkanoate growing.  (cytosol)
   Genes: ACZ5DL_RS05500 [WP_072432477_1]

4. PHAPC120
   (R)-3-Hydroxydodecanoyl-CoA + Medium-chain length Polyhydroxyalkanoate growing. → CoA + C12:0-Medium-chain length Polyhydroxyalkanoate.  (cytosol)
   Genes: phaC [WP_012700949_1]

5. DPHAPC120
   CoA + C12:0-Medium-chain length Polyhydroxyalkanoate. → (R)-3-Hydroxydodecanoyl-CoA + Medium-chain length Polyhydroxyalkanoate growing.  (cytosol)
   Genes: ACZ5DL_RS05500 [WP_072432477_1]

6. R  Hydroxyacyl CoANADP oxidoreductase (RHACOAR120)
   3-Oxododecanoyl-CoA + H+ + NADPH ⇌ NADP+ + (R)-3-Hydroxydodecanoyl-CoA  (cytosol)
   Genes: fabG [WP_012700125_1]

7. PHAPC121
   (R)-Hydroxydodecanoyl-5-en-CoA + Medium-chain length Polyhydroxyalkanoate growing. → CoA + C12:1-Medium-chain length Polyhydroxyalkanoate.  (cytosol)
   Genes: phaC [WP_012700949_1]

8. DPHAPC121
   CoA + C12:1-Medium-chain length Polyhydroxyalkanoate. → (R)-Hydroxydodecanoyl-5-en-CoA + Medium-chain length Polyhydroxyalkanoate growing.  (cytosol)
   Genes: ACZ5DL_RS05500 [WP_072432477_1]

9. PHAPC140
   (R)-3-hydroxytetradecanoyl-coa + Medium-chain length Polyhydroxyalkanoate growing. → CoA + C14:0-Medium-chain length Polyhydroxyalkanoate.  (cytosol)
   Genes: phaC [WP_012700949_1]

10. DPHAPC140
   CoA + C14:0-Medium-chain length Polyhydroxyalkanoate. → (R)-3-hydroxytetradecanoyl-coa + Medium-chain length Polyhydroxyalkanoate growing.  (cytosol)
   Genes: ACZ5DL_RS05500 [WP_072432477_1]

11. 3R  3 Hydroxyacyl CoANADP oxidoreductase (RHACOAR140), EC 1.1.1.36
   3-Oxotetradecanoyl-CoA + H+ + NADPH ⇌ NADP+ + (R)-3-hydroxytetradecanoyl-coa  (cytosol)
   Genes: fabG [WP_012700125_1]

12. PHAPC141
   (R)-3-hydroxy-cis-myristol-7-eoyl-CoA + Medium-chain length Polyhydroxyalkanoate growing. → CoA + C14:1-Medium-chain length Polyhydroxyalkanoate.  (cytosol)
   Genes: phaC [WP_012700949_1]

13. DPHAPC141
   CoA + C14:1-Medium-chain length Polyhydroxyalkanoate. → (R)-3-hydroxy-cis-myristol-7-eoyl-CoA + Medium-chain length Polyhydroxyalkanoate growing.  (cytosol)
   Genes: ACZ5DL_RS05500 [WP_072432477_1]

14. PHAPC60
   (R)-Hydroxyhexanoyl-CoA + Medium-chain length Polyhydroxyalkanoate growing. → CoA + C6:0-Medium-chain length Polyhydroxyalkanoate  (cytosol)
   Genes: phaC [WP_012700949_1]

15. DPHAPC60
   CoA + C6:0-Medium-chain length Polyhydroxyalkanoate → (R)-Hydroxyhexanoyl-CoA + Medium-chain length Polyhydroxyalkanoate growing.  (cytosol)
   Genes: ACZ5DL_RS05500 [WP_072432477_1]

16. 3R  3 Hydroxyacyl CoANADP oxidoreductase (RHACOAR60), EC 1.1.1.36
   3-Oxohexanoyl-CoA + H+ + NADPH ⇌ NADP+ + (R)-Hydroxyhexanoyl-CoA  (cytosol)
   Genes: fabG [WP_012700125_1]

17. PHAPC80
   (R)-Hydroxyoctanoyl-CoA + Medium-chain length Polyhydroxyalkanoate growing. → CoA + C8:0-Medium-chain length Polyhydroxyalkanoate.  (cytosol)
   Genes: phaC [WP_012700949_1]

18. DPHAPC80
   CoA + C8:0-Medium-chain length Polyhydroxyalkanoate. → (R)-Hydroxyoctanoyl-CoA + Medium-chain length Polyhydroxyalkanoate growing.  (cytosol)
   Genes: ACZ5DL_RS05500 [WP_072432477_1]

19. 3R  3 Hydroxyacyl CoANADP oxidoreductase (RHACOAR80), EC 1.1.1.36
   3-Oxooctanoyl-CoA + H+ + NADPH ⇌ NADP+ + (R)-Hydroxyoctanoyl-CoA  (cytosol)
   Genes: fabG [WP_012700125_1]

Genes: ACZ5DL_RS05500, phaC, fabG